AGORA2 Escherichia coli C 34666: Geraniol degradation
Organism: Escherichia coli C 34666
4 reactions and 9 genes.

1. geranyl-diphosphate diphosphate-lyase [(3R)-linalool-forming]
   Geranyl diphosphate + H2O <=> (3R)-Linalool + Diphosphate  (cytosol)
   Genes: ECC34666_RS18210 or WP_000424181.1

2. geranial:NAD+ oxidoreductase
   H2O + NAD+ + trans-Citral <=> Geranic acid + 2 H+ + NADH  (cytosol)
   Genes: ECC34666_RS05260 or WP_001375360.1 or WP_001374335.1

3. 3-hydroxy-5-methylhex-4-enoyl-CoA:NAD+ oxidoreductase
   3-Hydroxy-5-methylhex-4-enoyl-CoA + NAD+ <=> 5-Methyl-3-oxo-4-hexenoyl-CoA + H+ + NADH  (cytosol)
   Genes: ECC34666_RS10615 or ECC34666_RS03080

4. 3-hydroxy-3-(4-methylpent-3-en-1-yl)glutaryl-CoA acetate-lyase
   3-Hydroxy-3-(4-methylpent-3-en-1-yl)glutaryl-CoA <=> 7-Methyl-3-oxo-6-octenoyl-CoA + Acetate  (cytosol)
   Genes: ECC34666_RS06235 or WP_000224714.1